One subsystem of yl_cyto_manipulated (erik40021/Modeling_iGEM), a genome-scale metabolic model of an organism or community that the file does not name: 24 reactions.

1. acyl-CoA oxidase (hexadecanedioyl-CoA), peroxisomal
   O2 + Hexadecanedioyl-Coa -> Hydrogen_peroxide + Enoyl-hexadecanedioyl-Coa  (peroxisome)

2. 3-hydroxyacyl-CoA dehydratase (3-hydroxyhexadecanedioyl-CoA), peroxisomal
   H2O + Enoyl-hexadecanedioyl-Coa <-> Hydroxy-hexadecanedioyl-Coa  (peroxisome)

3. 3-hydroxyacyl-CoA dehydrogenase (3-oxohexadecanedioyl-CoA), peroxisomal
   Nicotinamide adenine dinucleotide + Hydroxy-hexadecanedioyl-Coa <-> H + Nicotinamide adenine dinucleotide reduced + Oxo-hexadecanedioyl-Coa  (peroxisome)

4. acetyl-CoA C-acetyltransferase (hexadecanedioyl-CoA), peroxisomal
   Coenzyme_A + Oxo-hexadecanedioyl-Coa -> Acetyl_CoA + Tetradecanedioyl-Coa  (peroxisome)

5. acyl-CoA oxidase (tetradecanedioyl-CoA), peroxisomal
   O2 + Tetradecanedioyl-Coa -> Hydrogen_peroxide + Enoyl-tetradecanedioyl-Coa  (peroxisome)

6. 3-hydroxyacyl-CoA dehydratase (3-hydroxytetradecanedioyl-CoA), peroxisomal
   H2O + Enoyl-tetradecanedioyl-Coa <-> Hydroxy-tetradecanedioyl-Coa  (peroxisome)

7. 3-hydroxyacyl-CoA dehydrogenase (3-oxotetradecanedioyl-CoA), peroxisomal
   Nicotinamide adenine dinucleotide + Hydroxy-tetradecanedioyl-Coa <-> H + Nicotinamide adenine dinucleotide reduced + Oxo-tetradecanedioyl-Coa  (peroxisome)

8. acetyl-CoA C-acetyltransferase (tetradecanedioyl-CoA), peroxisomal
   Coenzyme_A + Oxo-tetradecanedioyl-Coa -> Acetyl_CoA + Dodecanedioyl-Coa  (peroxisome)

9. acyl-CoA oxidase (dodecanedioyl-CoA), peroxisomal
   O2 + Dodecanedioyl-Coa -> Hydrogen_peroxide + Enoyl-dodecanedioyl-Coa  (peroxisome)

10. 3-hydroxyacyl-CoA dehydratase (3-hydroxydodecanedioyl-CoA), peroxisomal
   H2O + Enoyl-dodecanedioyl-Coa <-> Hydroxy-dodecanedioyl-Coa  (peroxisome)

11. 3-hydroxyacyl-CoA dehydrogenase (3-oxododecanedioyl-CoA), peroxisomal
   Nicotinamide adenine dinucleotide + Hydroxy-dodecanedioyl-Coa <-> H + Nicotinamide adenine dinucleotide reduced + Oxo-dodecanedioyl-Coa  (peroxisome)

12. acetyl-CoA C-acetyltransferase (dodecanedioyl-CoA), peroxisomal
   Coenzyme_A + Oxo-dodecanedioyl-Coa -> Acetyl_CoA + Decanedioyl-Coa  (peroxisome)

13. acyl-CoA oxidase (decanedioyl-CoA), peroxisomal
   O2 + Decanedioyl-Coa -> Hydrogen_peroxide + Enoyl-decanedioyl-Coa  (peroxisome)

14. 3-hydroxyacyl-CoA dehydratase (3-hydroxydodecanedioyl-CoA), peroxisomal
   H2O + Enoyl-decanedioyl-Coa <-> Hydroxy-decanedioyl-Coa  (peroxisome)

15. 3-hydroxyacyl-CoA dehydrogenase (3-oxodecanedioyl-CoA), peroxisomal
   Nicotinamide adenine dinucleotide + Hydroxy-decanedioyl-Coa <-> H + Nicotinamide adenine dinucleotide reduced + Oxo-decanedioyl-Coa  (peroxisome)

16. acetyl-CoA C-acetyltransferase (decanedioyl-CoA), peroxisomal
   Coenzyme_A + Oxo-decanedioyl-Coa -> Acetyl_CoA + Octanedioyl-Coa  (peroxisome)

17. acyl-CoA oxidase (octanedioyl-CoA), peroxisomal
   O2 + Octanedioyl-Coa -> Hydrogen_peroxide + Enoyl-octanedioyl-Coa  (peroxisome)

18. 3-hydroxyacyl-CoA dehydratase (3-hydroxyoctanedioyl-CoA), peroxisomal
   H2O + Enoyl-octanedioyl-Coa <-> Hydroxy-octanedioyl-Coa  (peroxisome)

19. 3-hydroxyacyl-CoA dehydrogenase (3-oxooctanedioyl-CoA), peroxisomal
   Nicotinamide adenine dinucleotide + Hydroxy-octanedioyl-Coa <-> H + Nicotinamide adenine dinucleotide reduced + Oxo-octanedioyl-Coa  (peroxisome)

20. acetyl-CoA C-acetyltransferase (octanedioyl-CoA), peroxisomal
   Coenzyme_A + Oxo-octanedioyl-Coa -> Acetyl_CoA + adipoyl-Coa  (peroxisome)

21. acyl-CoA oxidase (adipoyl-CoA), peroxisomal
   O2 + adipoyl-Coa -> Hydrogen_peroxide + Enoyl-adipoyl-Coa  (peroxisome)

22. 3-hydroxyacyl-CoA dehydratase (3-hydroxyadipoyl-CoA), peroxisomal
   H2O + Enoyl-adipoyl-Coa <-> Hydroxy-adipoyl-Coa  (peroxisome)

23. 3-hydroxyacyl-CoA dehydrogenase (3-oxoadipoyl-CoA), peroxisomal
   Nicotinamide adenine dinucleotide + Hydroxy-adipoyl-Coa <-> H + Nicotinamide adenine dinucleotide reduced + Oxo-adipoyl-Coa  (peroxisome)

24. acetyl-CoA C-acetyltransferase (adipoyl-CoA), peroxisomal
   Coenzyme_A + Oxo-adipoyl-Coa -> Acetyl_CoA + Succinyl_CoA  (peroxisome)

Subsystem: Dicarboxylic acid degradation